One subsystem of 259.5 (emmamglass/ProbioticsAndWomensHealth), a genome-scale metabolic model of Sphingobacterium thalpophilum: 8 reactions and 14 genes.
The model file names no subsystems; reactions are grouped by the subsystem or pathway that their identifiers have in BiGG, VMH, KEGG or MetaCyc, so a group may be only a fragment of its pathway.
Gene identifiers with a prefix, such as stha:NCTC11429_01394, appear to be sequence matches in KEGG and can belong to other species.

- 2-Phenyl-1,3-propanediol monocarbamate + NAD <=> 3-Carbamoyl-2-phenylpropionaldehyde + NADH + H+ in the cytosol. 2-phenyl-1,3-propanediol monocarbamate:NAD+ oxidoreductase (EC 1.1.1.1), encoded by stha:NCTC11429_01394 or hya:HY04AAS1_1631 or stha:NCTC11429_02458 or bpe:BP0777 or pek:FFJ24_001340 or mch:Mchl_3368 or ncl:C5F47_08205 or bcf:bcf_17305 or btk:BT9727_0165.
- 4-Hydroxy-5-phenyltetrahydro-1,3-oxazin-2-one + NAD => 5-Phenyl-1,3-oxazinane-2,4-dione + NADH + H+ in the cytosol. 4-hydroxy-5-phenyltetrahydro-1,3-oxazin-2-one:NAD+ oxidoreductase (EC 1.1.1.1), encoded by stha:NCTC11429_01394 or hya:HY04AAS1_1631 or stha:NCTC11429_02458 or bpe:BP0777 or pek:FFJ24_001340 or mch:Mchl_3368 or ncl:C5F47_08205 or bcf:bcf_17305 or btk:BT9727_0165.
- Aldophosphamide + NADH + H+ <=> Alcophosphamide + NAD in the cytosol. alcophosphamide:NAD+ oxidoreductase (EC 1.1.1.1), encoded by stha:NCTC11429_01394 or hya:HY04AAS1_1631 or stha:NCTC11429_02458 or bpe:BP0777 or pek:FFJ24_001340 or mch:Mchl_3368 or ncl:C5F47_08205 or bcf:bcf_17305 or btk:BT9727_0165.
- GSH + Aldophosphamide <=> 4-Glutathionyl cyclophosphamide + H2O in the cytosol. 4-Glutathionyl Cyclophosphamide Hydrolase (EC 2.5.1.18), encoded by ppul:RO07_15640 or ges:VT84_03795 or hsi:BOX17_13615.
- Demethylcitalopram + H2O + O2 => Methanamine + Citalopram aldehyde + H2O2 in the cytosol. Demethylcitalopram:Oxygen Oxidoreductase(Deaminating)(Flavin-Containing) (EC 1.4.3.4), encoded by sme:SM_b21110.
- Citalopram + H2O + O2 <=> (CH3)2NH + H2O2 + Citalopram aldehyde in the cytosol. Citalopram:oxygen oxidoreductase(deaminating)(flavin-containing) (EC 1.4.3.4), encoded by sme:SM_b21110.
- Didemethylcitalopram + H2O + O2 => NH3 + H2O2 + Citalopram aldehyde in the cytosol. Didemethylcitalopram:Oxygen Oxidoreductase(Deaminating)(Flavin-Containing) (EC 1.4.3.4), encoded by sme:SM_b21110.
- Tamoxifen + NADPH + O2 <=> Tamoxifen N-oxide + H2O + NADP in the cytosol. tamoxifen,NADPH:oxygen oxidoreductase (N-oxide-forming) (EC 1.14.13.8), encoded by aas:Aasi_0541.

Genes: stha:NCTC11429_01394, hya:HY04AAS1_1631, stha:NCTC11429_02458, bpe:BP0777, pek:FFJ24_001340, mch:Mchl_3368, ncl:C5F47_08205, bcf:bcf_17305, btk:BT9727_0165, ppul:RO07_15640, ges:VT84_03795, hsi:BOX17_13615, sme:SM_b21110, aas:Aasi_0541

Subsystem: Drug metabolism - cytochrome P450